Methionine Metabolism in an organism or community that the file does not name
Subsystem of CA2 (SystemsBioinformatics/pub-data), a genome-scale metabolic model of an organism or community that the file does not name. It holds 11 reactions and 12 genes.
The model file names no subsystems; reactions are grouped by the subsystem or pathway that their identifiers have in BiGG, VMH, KEGG or MetaCyc, so a group may be only a fragment of its pathway.

reaction | equation | compartment | EC | gene rule | PMID
R_AHCi: Adenosylhomocysteinase | H2O + S-Adenosyl-L-homocysteine <-> Adenosine + L-Homocysteine | cytosol | 3.3.1.1 | BP3068 | -
R_METS: Methionine synthase | 5-Methyltetrahydrofolate + L-Homocysteine -> H+ + L-Methionine + 5,6,7,8-Tetrahydrofolate | cytosol | 2.1.1.13 | BP2543 or BP3594 | -
R_METAT: Methionine adenosyltransferase | ATP + H2O + L-Methionine -> Phosphate + Diphosphate + S-Adenosyl-L-methionine | cytosol | 2.5.1.6 | BP3071 | -
R_METOX1s: Methionine oxidation (spontaneous) | Hydrogen peroxide + L-Methionine -> H2O + L-Methionine Sulfoxide | cytosol | - | none (spontaneous) | -
R_METSOXR1: L-methionine-S-oxide reductase | Reduced thioredoxin + L-Methionine Sulfoxide -> H2O + L-Methionine + Oxidized thioredoxin | cytosol | 1.8.4.14 | BP1263 or BP1713 or BP3041 | -
R_METOX2s: Methionine oxidation 2 (spontaneous) | Hydrogen peroxide + L-Methionine -> H2O + L-methionine-R-sulfoxide | cytosol | - | none (spontaneous) | -
R_METSOXR2: L-methionine-R-sulfoxide reductase | Reduced thioredoxin + L-methionine-R-sulfoxide -> H2O + L-Methionine + Oxidized thioredoxin | cytosol | 1.8.4.14 | BP1263 or BP1713 or BP3041 or BP3564 or (BP1263 and BP3564) or (BP1713 and BP3564) | -
R_METS_1: METS | 5-Methyltetrahydrofolate + L-Homocysteine -> L-Methionine + 5,6,7,8-Tetrahydrofolate | cytosol | 2.1.1.13 | BP2543 or BP3594 | -
R_CYSTL: Cystathionine b-lyase | H2O + L-Cystathionine -> Ammonium + Pyruvate + L-Homocysteine | cytosol | 4.4.1.8 | BP0815 | -
R_HSERTA: Homoserine O trans acetylase | Acetyl-CoA + L-Homoserine <-> Coenzyme A + O Acetyl L homoserine | cytosol | 2.3.1.31 | BP0047 and BP0048 | -
R_AHSERL2: O acetylhomoserine  thiol  lyase | O Acetyl L homoserine + Hydrogen sulfide -> H+ + Acetate + L-Homocysteine | cytosol | 2.5.1.49 | BP3528 | -